One subsystem of LPL_RA8 (Devlin-Moyer/macaw), a genome-scale metabolic model of Lactiplantibacillus plantarum WCFS1: 3 reactions and 3 genes.

reaction | equation | compartment | EC | gene rule | PMID
glycerate 2-kinase | ATP + D-glycerate => 2-phospho-D-glycerate + ADP + H+ | system | 2.7.1.165 | lp_3266 | -
tartronate semialdehyde reductase | D-glycerate + NAD+ <=> NADH + H+ + tartronate semialdehyde | system | - | lp_2548 | -
glycolate dehydrogenase;glycolate oxidase | an oxidized electron carrier + glycolate => A(H2) + glyoxylate | system | 1.1.99.14 | lp_0291 | -

Subsystem: glycolate and glyoxylate degradation I